Starch and sucrose metabolism - Clostridium sp. SY8519
KEGG pathway cls00500
Organism: Clostridium sp. SY8519 (Prokaryotes > Bacteria > Clostridia > Clostridium)
The steps and any description are KEGG's general ones. This genome's genes are matched to them by orthology.
Class: Metabolism > Carbohydrate metabolism

Glycogen biosynthesis, glucose-1P => glycogen/starch (module M00854, complete in this genome)
(1) D-Glucose 1-phosphate => UDP-glucose. Reaction R00289. No gene is listed for this step.
(2) UDP-glucose => Amylose. Reaction R00292. No gene is listed for this step.
(3) From the substrate of step 1: D-Glucose 1-phosphate => ADP-glucose. ATP + D-Glucose 1-phosphate <=> Diphosphate + ADP-glucose (R00948, EC 2.7.7.27). Catalysed by glucose-1-phosphate adenylyltransferase: CXIVA_11660, GlgC (CXIVA_11670).
(4) ADP-glucose => Amylose. ADP-glucose + Amylose <=> ADP + Amylose (R02421, EC 2.4.1.21). Catalysed by starch synthase: CXIVA_23560, GlgA (CXIVA_24180).
(5) Amylose <=> Starch (R02110, EC 2.4.1.18). Catalysed by 1,4-alpha-glucan branching enzyme: CXIVA_08480.

Glycogen degradation, glycogen => glucose-6P (module M00855, partly present)
(1) Starch => D-Glucose 1-phosphate. Starch + Orthophosphate <=> Amylose + D-Glucose 1-phosphate (R02111, EC 2.4.1.1). Catalysed by glycogen phosphorylase: CXIVA_05310, CXIVA_07240; 4-alpha-glucanotransferase: CXIVA_19300, CXIVA_15350.
(2) D-Glucose 1-phosphate <=> D-Glucose 6-phosphate (R08639, EC 5.4.2.2). Catalysed by phosphoglucomutase: CXIVA_11800.

Further reactions
  D-Glucose => D-Glucose 6-phosphate. ATP + D-Glucose <=> ADP + D-Glucose 6-phosphate (R00299, EC 2.7.1.2). Catalysed by glucokinase: CXIVA_04160.
  D-Glucose 6-phosphate <=> D-Fructose 6-phosphate (R00771, EC 5.3.1.9). Catalysed by glucose-6-phosphate isomerase: CXIVA_07590.
  Starch <=> Dextrin + Maltose (R02112, EC 3.2.1.133). Catalysed by cyclomaltodextrinase / maltogenic alpha-amylase / neopullulanase: CXIVA_06550.
  Maltose => D-Glucose. Maltose + H2O <=> 2 D-Glucose (R00028, EC 3.2.1.20). Catalysed by alpha-glucosidase: CXIVA_11870.
  Maltose => D-Glucose + Amylose. Amylose + n D-Glucose <=> n Maltose (R05196, EC 2.4.1.25). Catalysed by 4-alpha-glucanotransferase: CXIVA_19300, CXIVA_15350.
  Cyclomaltodextrin => Maltodextrin. Cyclomaltodextrin + H2O <=> Maltodextrin (R03122, EC 3.2.1.54). Catalysed by cyclomaltodextrinase / maltogenic alpha-amylase / neopullulanase: CXIVA_06550.
  Maltodextrin => Maltose. Maltodextrin + H2O <=> Maltose (R11262, EC 3.2.1.133). Catalysed by cyclomaltodextrinase / maltogenic alpha-amylase / neopullulanase: CXIVA_06550.
  Sucrose => D-Glucose + D-Fructose. Sucrose + H2O <=> D-Fructose + D-Glucose (R00801, EC 3.2.1.20, 3.2.1.26). Catalysed by alpha-glucosidase: CXIVA_11870; beta-fructofuranosidase: SacC_(BS) (CXIVA_15090).
  D-Fructose => D-Fructose 6-phosphate. ATP + D-Fructose <=> ADP + D-Fructose 6-phosphate (R00760, EC 2.7.1.4). Catalysed by fructokinase: CXIVA_13610.
  Sucrose => Sucrose 6-phosphate. Sucrose + Protein N(pi)-phospho-L-histidine <=> Sucrose 6-phosphate + Protein histidine (R00811, EC 2.7.1.211). Catalysed by sucrose PTS system EIIBCA or EIIBC component: NagE (CXIVA_15100).
  Sucrose 6-phosphate => D-Fructose + D-Glucose 6-phosphate. Sucrose 6-phosphate + H2O <=> D-Fructose + D-Glucose 6-phosphate (R03921, EC 3.2.1.26). Catalysed by beta-fructofuranosidase: SacC_(BS).

Compounds on the reference map, across all species
UDP-glucose; D-Glucose; D-Fructose 6-phosphate; Sucrose; D-Glucose 6-phosphate; D-Fructose; D-Glucose 1-phosphate; Cellobiose; Maltose; Isomaltose; Starch; Dextran; GDP-glucose; ADP-glucose; CDP-glucose; beta-D-Glucose 1-phosphate; alpha,alpha'-Trehalose 6-phosphate; Amylose; Dextrin; Cellulose; beta-D-Glucoside; 1,3-beta-D-Glucan; Cyclomaltodextrin; alpha,alpha-Trehalose; alpha-D-Glucose 1,6-bisphosphate; Levanbiose; Cellodextrin; Maltodextrin; Sucrose 6'-phosphate; Maltose 6'-phosphate; (2,1-beta-D-Fructosyl)n; 6-Phospho-beta-D-glucosyl-(1,4)-D-glucose; 3-Ketosucrose; Levan; 1-alpha-D-[(1->4)-alpha-D-Glucosyl](n-1)-alpha-D-glucopyranoside; Sucrose 6-phosphate; alpha-Maltose 1-phosphate

Modules complete in this genome
  Glycogen biosynthesis, glucose-1P => glycogen/starch (M00854)

Related pathways
  Glycolysis / Gluconeogenesis; Amino sugar and nucleotide sugar metabolism
